Pathway: Biosynthesis of secondary metabolites - Crocuta crocuta (spotted hyena) (part 2 of 2)
KEGG pathway ccru01110
Organism: Crocuta crocuta (spotted hyena) (Eukaryotes > Animals > Mammals > Carnivora)
Genes are placed on KEGG's reference pathway by orthology. The organism may not use every step.
Only part of this genome's gene assignments is listed here.

Further reactions
- Links Triacylglycerol and 1,2-Diacyl-sn-glycerol. Triacylglycerol + H2O <=> 1,2-Diacyl-sn-glycerol + Fatty acid (R02250, EC 3.1.1.3). Catalysed by bile salt-stimulated lipase: CEL (144235070); patatin-like phospholipase domain-containing protein 3: PNPLA3 (144226462); pancreatic triacylglycerol lipase: PNLIP (144244235); pancreatic lipase-related protein 1: PNLIPRP1 (144244243); pancreatic lipase-related protein 2: 144244239; pancreatic lipase-related protein 3: PNLIPRP3 (144244266); patatin-like phospholipase domain-containing protein 2: PNPLA2 (144239345); endothelial lipase: LIPG (144242681).
- 1,2-Diacyl-sn-glycerol <=> Phosphatidate. Phosphatidate + H2O <=> 1,2-Diacyl-sn-glycerol + Orthophosphate (R02239, EC 3.1.3.4). Catalysed by phospholipid phosphatase: PLPP2 (144228732), PLPP3 (144228846), PLPP1 (144239022); phosphatidate phosphatase LPIN: LPIN1 (144220629), LPIN2 (144243045), LPIN3 (144243717); diacylglycerol diphosphate phosphatase / phosphatidate phosphatase: PLPP5 (144235905), PLPP4 (144244240).
- Phosphatidylserine <=> Phosphatidylethanolamine. Phosphatidylserine <=> Phosphatidylethanolamine + CO2 (R02055, EC 4.1.1.65). Catalysed by phosphatidylserine decarboxylase: PISD (144229508).
- Phosphatidylethanolamine <=> Phosphatidate. Phosphatidylethanolamine + H2O <=> Ethanolamine + Phosphatidate (R02051, EC 3.1.4.4). Catalysed by phospholipase D1/2: PLD2 (144217242), PLD1 (144231240); phospholipase D3/4: PLD3 (144239737), PLD4 (144241872).
- Phosphatidylcholine <=> Phosphatidate. Phosphatidylcholine + H2O <=> Phosphatidate + Choline (R01310, EC 3.1.4.4). Catalysed by phospholipase D1/2: PLD2, PLD1; phospholipase D3/4: PLD3, PLD4.
- Phosphatidate <=> 1-Acyl-sn-glycerol 3-phosphate. Phosphatidate + CoA <=> 1-Acyl-sn-glycerol 3-phosphate + Acyl-CoA (R02241, EC 2.3.1.51). Catalysed by lysocardiolipin and lysophospholipid acyltransferase: LCLAT1 (144239882); lysophosphatidic acid acyltransferase / lysophosphatidylinositol acyltransferase: AGPAT4 (144224190), AGPAT3 (144224454); lysophosphatidiate acyltransferase: AGPAT5 (144216778).
- 1,2-Diacyl-sn-glycerol <=> Phosphatidate. ATP + 1,2-Diacyl-sn-glycerol <=> ADP + Phosphatidate (R02240, EC 2.7.1.107). Catalysed by diacylglycerol kinase (ATP): DGKQ (144220370), DGKK (144222546), DGKG (144223610), DGKA (144226158), DGKB (144226303), DGKD (144226346), DGKE (144230573), DGKH (144232829), DGKZ (144234168), DGKI (144245688).
- Links Triacylglycerol and 1,2-Diacyl-sn-glycerol. Triacylglycerol + CoA <=> 1,2-Diacyl-sn-glycerol + Acyl-CoA (R02251, EC 2.3.1.20). Catalysed by diacylglycerol O-acyltransferase 1: DGAT1 (144226661); diacylglycerol O-acyltransferase 2: DGAT2 (144241735).
- Phosphatidylcholine <=> (9Z,12Z,15Z)-Octadecatrienoic acid. Phosphatidylcholine + H2O <=> 1-Acyl-sn-glycero-3-phosphocholine + (9Z,12Z,15Z)-Octadecatrienoic acid (R07859, EC 3.1.1.4). Catalysed by secretory phospholipase A2: PLA2G3 (144229469), PLA2G1B (144233135), 144239319, PLA2G2F (144241062), 144241106, PLA2G2C (144241274), 144241314, 144241317, PLA2G12A (144243422), PLA2G12B (144243517); phospholipase B1, membrane-associated: PLB1 (144239864); cytosolic phospholipase A2: PLA2G4A (144230910), PLA2G4F (144231810), PLA2G4E (144231939), PLA2G4D (144231940), PLA2G4B (144231945); calcium-independent phospholipase A2: PLA2G6 (144229967).
- Phosphatidylethanolamine <=> 1,2-Diacyl-sn-glycerol. Phosphatidylethanolamine + H2O <=> 1,2-Diacyl-sn-glycerol + Ethanolamine phosphate (R02052, EC 3.1.4.62). Catalysed by sphingomyelin synthase / ceramide phosphoethanolamine synthase / phosphatidylethanolamine phospholipase C: SGMS1 (144224307), SGMS2 (144243421); ceramide phosphoethanolamine synthase / phosphatidylethanolamine phospholipase C: SAMD8 (144243505).
- Phosphatidylethanolamine <=> 1,2-Diacyl-sn-glycerol. CDP-ethanolamine + 1,2-Diacyl-sn-glycerol <=> CMP + Phosphatidylethanolamine (R02057, EC 2.7.8.1). Catalysed by choline/ethanolamine phosphotransferase: CEPT1 (144244849).
- Phosphatidylserine <=> Phosphatidylethanolamine. Phosphatidylethanolamine + L-Serine <=> Phosphatidylserine + Ethanolamine (R07376, EC 2.7.8.29). Catalysed by phosphatidylserine synthase 2: PTDSS2 (144239370).
- L-Ornithine <=> L-Glutamate 5-semialdehyde. L-Ornithine + 2-Oxoglutarate <=> L-Glutamate 5-semialdehyde + L-Glutamate (R00667, EC 2.6.1.13). Catalysed by ornithine--oxo-acid transaminase: OAT (144230648).
- L-Glutamate 5-semialdehyde <=> L-Glutamyl 5-phosphate. L-Glutamate 5-semialdehyde + Orthophosphate + NADP+ <=> L-Glutamyl 5-phosphate + NADPH + H+ (R03313, EC 1.2.1.41). Catalysed by delta-1-pyrroline-5-carboxylate synthetase: ALDH18A1.
- L-Ornithine <=> Putrescine. L-Ornithine <=> Putrescine + CO2 (R00670, EC 4.1.1.17). Catalysed by ornithine decarboxylase: ODC1 (144220663), 144231153.
- sn-Glycerol 3-phosphate <=> Glycerone phosphate. sn-Glycerol 3-phosphate + NAD+ <=> Glycerone phosphate + NADH + H+ (R00842, EC 1.1.1.8). Catalysed by glycerol-3-phosphate dehydrogenase (NAD+): GPD1 (144222751), GPD1L (144223013).
- sn-Glycerol 3-phosphate <=> Glycerone phosphate. sn-Glycerol 3-phosphate + FAD <=> Glycerone phosphate + FADH2 (R00848, EC 1.1.5.3). Catalysed by glycerol-3-phosphate dehydrogenase: GPD2 (144234426).
- sn-Glycerol 3-phosphate <=> 1-Acyl-sn-glycerol 3-phosphate. sn-Glycerol 3-phosphate + Acyl-CoA <=> 1-Acyl-sn-glycerol 3-phosphate + CoA (R00851, EC 2.3.1.15). Catalysed by glycerol-3-phosphate O-acyltransferase 1/2: GPAT2 (144239384), GPAM (144244229).
- 3,4-Dihydroxy-5-polyprenylbenzoate <=> 3-Methoxy-4-hydroxy-5-polyprenylbenzoate. 3,4-Dihydroxy-5-polyprenylbenzoate + S-Adenosyl-L-methionine <=> 3-Methoxy-4-hydroxy-5-polyprenylbenzoate + S-Adenosyl-L-homocysteine (R08771, EC 2.1.1.114). Catalysed by polyprenyldihydroxybenzoate methyltransferase / 3-demethylubiquinol 3-O-methyltransferase: COQ3 (144232056).
- 3-Methoxy-4-hydroxy-5-polyprenylbenzoate <=> 2-Polyprenyl-6-methoxyphenol. 3-Methoxy-4-hydroxy-5-polyprenylbenzoate <=> 2-Polyprenyl-6-methoxyphenol + CO2 (R08772, EC 4.1.1.130). Catalysed by 4-hydroxy-3-methoxy-5-polyprenylbenzoate decarboxylase: COQ4 (144234937).
- 2-Polyprenyl-3-methyl-5-hydroxy-6-methoxy-1,4-benzoquinone <=> Ubiquinone. 2-Polyprenyl-3-methyl-5-hydroxy-6-methoxy-1,4-benzoquinone + S-Adenosyl-L-methionine <=> Ubiquinone + S-Adenosyl-L-homocysteine (R08781, EC 2.1.1.64). Catalysed by polyprenyldihydroxybenzoate methyltransferase / 3-demethylubiquinol 3-O-methyltransferase: COQ3.
- 2-Polyprenyl-3-methyl-6-methoxy-1,4-benzoquinone <=> 2-Polyprenyl-3-methyl-5-hydroxy-6-methoxy-1,4-benzoquinone. 2-Polyprenyl-3-methyl-6-methoxy-1,4-benzoquinone + NADH + Oxygen <=> 2-Polyprenyl-3-methyl-5-hydroxy-6-methoxy-1,4-benzoquinone + NAD+ + H2O (R13408, EC 1.14.13.253). Catalysed by 3-demethoxyubiquinone 3-hydroxylase (NADH): COQ7 (144239257).
- D-Fructose 6-phosphate <=> D-Fructose 1,6-bisphosphate. ATP + D-Fructose 6-phosphate <=> ADP + D-Fructose 1,6-bisphosphate (R00756, EC 2.7.1.11). Catalysed by 6-phosphofructokinase 1: PFKM (144222704), PFKL (144224448), PFKP (144227024).
- D-Fructose 1,6-bisphosphate <=> Glycerone phosphate + D-Glyceraldehyde 3-phosphate (R01068, EC 4.1.2.13). Catalysed by fructose-bisphosphate aldolase, class I: ALDOC (144219758), ALDOB (144221750), ALDOA (144228556).
- D-Glyceraldehyde 3-phosphate <=> Glycerone phosphate (R01015, EC 5.3.1.1). Catalysed by triosephosphate isomerase (TIM): TPI1 (144227476).
- D-Glyceraldehyde 3-phosphate <=> 3-Phospho-D-glyceroyl phosphate. D-Glyceraldehyde 3-phosphate + Orthophosphate + NAD+ <=> 3-Phospho-D-glyceroyl phosphate + NADH + H+ (R01061, EC 1.2.1.12). Catalysed by glyceraldehyde 3-phosphate dehydrogenase (phosphorylating): GAPDH (144227497); glyceraldehyde-3-phosphate dehydrogenase (phosphorylating), spermatogenic: GAPDHS (144239638).
- D-Glyceraldehyde 3-phosphate + D-Fructose 6-phosphate <=> D-Erythrose 4-phosphate + D-Xylulose 5-phosphate. D-Fructose 6-phosphate + D-Glyceraldehyde 3-phosphate <=> D-Erythrose 4-phosphate + D-Xylulose 5-phosphate (R01067, EC 2.2.1.1). Catalysed by transketolase: TKT (144219496), TKTL2 (144222260), TKTL1 (144236015).
- D-Glyceraldehyde 3-phosphate + Sedoheptulose 7-phosphate <=> D-Xylulose 5-phosphate + D-Ribose 5-phosphate. Sedoheptulose 7-phosphate + D-Glyceraldehyde 3-phosphate <=> D-Ribose 5-phosphate + D-Xylulose 5-phosphate (R01641, EC 2.2.1.1). Catalysed by transketolase: TKT, TKTL2, TKTL1.
- D-Ribose 5-phosphate <=> 5-Phospho-alpha-D-ribose 1-diphosphate. ATP + D-Ribose 5-phosphate <=> AMP + 5-Phospho-alpha-D-ribose 1-diphosphate (R01049, EC 2.7.6.1). Catalysed by ribose-phosphate pyrophosphokinase: PRPS1L1 (144226252), 144228851, PRPS2 (144229377).
- D-Ribose 5-phosphate <=> D-Ribulose 5-phosphate (R01056, EC 5.3.1.6). Catalysed by ribose 5-phosphate isomerase A: RPIA (144233678).
- D-Glyceraldehyde 3-phosphate + Sedoheptulose 7-phosphate <=> D-Erythrose 4-phosphate + D-Fructose 6-phosphate. Sedoheptulose 7-phosphate + D-Glyceraldehyde 3-phosphate <=> D-Erythrose 4-phosphate + D-Fructose 6-phosphate (R08575, EC 2.2.1.2). Catalysed by transaldolase: TALDO1 (144239358).
- D-Fructose 6-phosphate <=> D-Fructose 1,6-bisphosphate. D-Fructose 1,6-bisphosphate + H2O <=> D-Fructose 6-phosphate + Orthophosphate (R00762, EC 3.1.3.11). Catalysed by fructose-1,6-bisphosphatase I: FBP1 (144219484), FBP2 (144219488).
- L-2-Aminoadipate <=> 2-Oxoadipate. L-2-Aminoadipate + 2-Oxoglutarate <=> 2-Oxoadipate + L-Glutamate (R01939, EC 2.6.1.39). Catalysed by kynurenine/2-aminoadipate aminotransferase: AADAT (144239937).
- 2-Oxoadipate <=> Glutaryl-CoA. 2-Oxoadipate + CoA + NAD+ <=> Glutaryl-CoA + CO2 + NADH + H+ (R01933, EC 1.2.1.-). Catalysed by dihydrolipoyl dehydrogenase: DLD; 2-oxoglutarate dehydrogenase E2 component (dihydrolipoamide succinyltransferase): DLST; 2-oxoadipate dehydrogenase E1 component: DHTKD1 (144226990).
- Glutaryl-CoA <=> Crotonoyl-CoA. Glutaryl-CoA + Electron-transferring flavoprotein <=> Crotonoyl-CoA + Reduced electron-transferring flavoprotein + CO2 (R02488, EC 1.3.8.6). Catalysed by glutaryl-CoA dehydrogenase: GCDH (144232808).
- L-2-Aminoadipate 6-semialdehyde <=> N6-(L-1,3-Dicarboxypropyl)-L-lysine. N6-(L-1,3-Dicarboxypropyl)-L-lysine + NAD+ + H2O <=> L-Glutamate + L-2-Aminoadipate 6-semialdehyde + NADH + H+ (R02313, EC 1.5.1.9). Catalysed by alpha-aminoadipic semialdehyde synthase: AASS (144239231).
- N6-(L-1,3-Dicarboxypropyl)-L-lysine <=> L-Lysine. N6-(L-1,3-Dicarboxypropyl)-L-lysine + NADP+ + H2O <=> L-Lysine + 2-Oxoglutarate + NADPH + H+ (R00716, EC 1.5.1.8). Catalysed by alpha-aminoadipic semialdehyde synthase: AASS.
- L-2-Aminoadipate <=> L-2-Aminoadipate 6-semialdehyde. L-2-Aminoadipate 6-semialdehyde + NAD+ + H2O <=> L-2-Aminoadipate + NADH + H+ (R03102, EC 1.2.1.31). Catalysed by aldehyde dehydrogenase family 7 member A1: ALDH7A1.
- L-2-Aminoadipate <=> L-2-Aminoadipate 6-semialdehyde. L-2-Aminoadipate 6-semialdehyde + NADP+ + H2O <=> L-2-Aminoadipate + NADPH + H+ (R03103, EC 1.2.1.31). Catalysed by aldehyde dehydrogenase family 7 member A1: ALDH7A1.
- Cephalosporin C <=> (7R)-7-(5-Carboxy-5-oxopentanoyl)aminocephalosporinate. Cephalosporin C + H2O + Oxygen <=> (7R)-7-(5-Carboxy-5-oxopentanoyl)aminocephalosporinate + Ammonia + Hydrogen peroxide (R07400, EC 1.4.3.3). Catalysed by D-amino-acid oxidase: DAO (144233128).
- S-Adenosyl-L-methionine <=> S-Adenosylmethioninamine. S-Adenosyl-L-methionine + H+ <=> S-Adenosylmethioninamine + CO2 (R00178, EC 4.1.1.50). Catalysed by S-adenosylmethionine decarboxylase: AMD1 (144244611).
- L-Arginine <=> Urea + L-Ornithine. L-Arginine + H2O <=> L-Ornithine + Urea (R00551, EC 3.5.3.1). Catalysed by arginase: ARG2 (144234021), ARG1 (144241482).
- L-Arginine <=> L-Citrulline. 2 L-Arginine + 4 Oxygen + 3 NADPH + 3 H+ <=> 2 Nitric oxide + 2 L-Citrulline + 3 NADP+ + 4 H2O (R00557, EC 1.14.13.39). Catalysed by nitric-oxide synthase, brain: NOS1 (144233198); nitric-oxide synthase, inducible: NOS2 (144219821); nitric-oxide synthase, endothelial: NOS3 (144229061).
- L-Arginine <=> Agmatine. L-Arginine <=> Agmatine + CO2 (R00566, EC 4.1.1.19). Catalysed by arginine decarboxylase: AZIN2 (144235885).
- Propanoyl-CoA <=> (S)-Methylmalonyl-CoA. ATP + Propanoyl-CoA + HCO3- <=> ADP + Orthophosphate + (S)-Methylmalonyl-CoA (R01859, EC 6.4.1.3). Catalysed by propionyl-CoA carboxylase alpha subunit: PCCA (144223198); propionyl-CoA carboxylase beta subunit: PCCB (144221794).
- Isocitrate <=> 2-Oxoglutarate. Isocitrate + NAD+ <=> 2-Oxoglutarate + CO2 + NADH + H+ (R00709, EC 1.1.1.41). Catalysed by isocitrate dehydrogenase (NAD+): IDH3B (144233906), IDH3G (144236003), IDH3A (144240048).
- Isocitrate <=> Oxalosuccinate. Isocitrate + NADP+ <=> Oxalosuccinate + NADPH + H+ (R01899, EC 1.1.1.42). Catalysed by isocitrate dehydrogenase: IDH1 (144237424), IDH2 (144240021).
- Oxalosuccinate <=> 2-Oxoglutarate. Oxalosuccinate <=> 2-Oxoglutarate + CO2 (R00268, EC 1.1.1.42). Catalysed by isocitrate dehydrogenase: IDH1, IDH2.
- (S)-Malate <=> Fumarate. (S)-Malate <=> Fumarate + H2O (R01082, EC 4.2.1.2). Catalysed by fumarate hydratase, class II: FH (144229715).
- D-Glucose 1-phosphate <=> alpha-D-Glucose 6-phosphate (R00959, EC 5.4.2.2). Catalysed by phosphoglucomutase: PGM1 (144233293); phosphoglucomutase / phosphopentomutase: PGM2 (144227329).
- alpha-D-Glucose 6-phosphate <=> beta-D-Glucose 6-phosphate (R02739, EC 5.3.1.9). Catalysed by glucose-6-phosphate isomerase: GPI (144223867).
- beta-D-Glucose 6-phosphate <=> D-Glucono-1,5-lactone 6-phosphate. beta-D-Glucose 6-phosphate + NADP+ <=> D-Glucono-1,5-lactone 6-phosphate + NADPH + H+ (R02736, EC 1.1.1.363, 1.1.1.49). Catalysed by glucose-6-phosphate 1-dehydrogenase: G6PD (144229649); hexose-6-phosphate dehydrogenase: H6PD (144231402).
- D-Glucono-1,5-lactone 6-phosphate <=> 6-Phospho-D-gluconate. D-Glucono-1,5-lactone 6-phosphate + H2O <=> 6-Phospho-D-gluconate (R02035, EC 3.1.1.31). Catalysed by 6-phosphogluconolactonase: PGLS (144242151); hexose-6-phosphate dehydrogenase: H6PD.
- 6-Phospho-D-gluconate <=> D-Ribulose 5-phosphate. 6-Phospho-D-gluconate + NADP+ <=> D-Ribulose 5-phosphate + CO2 + NADPH + H+ (R01528, EC 1.1.1.44). Catalysed by 6-phosphogluconate dehydrogenase: PGD (144231391).
- 6-Phospho-D-gluconate <=> D-Ribulose 5-phosphate. 6-Phospho-D-gluconate + NAD+ <=> D-Ribulose 5-phosphate + CO2 + NADH + H+ (R10221, EC 1.1.1.343). Catalysed by 6-phosphogluconate dehydrogenase: PGD.
- beta-D-Glucose 6-phosphate <=> D-Glucono-1,5-lactone 6-phosphate. beta-D-Glucose 6-phosphate + NAD+ <=> D-Glucono-1,5-lactone 6-phosphate + NADH + H+ (R10907, EC 1.1.1.363). Catalysed by glucose-6-phosphate 1-dehydrogenase: G6PD.
- alpha-D-Glucose 6-phosphate <=> beta-D-Fructose 6-phosphate (R02740, EC 5.3.1.9). Catalysed by glucose-6-phosphate isomerase: GPI.
- alpha-D-Glucose 6-phosphate <=> D-Fructose 6-phosphate (R13199, EC 5.3.1.9). Catalysed by glucose-6-phosphate isomerase: GPI.
- D-Glucose 1-phosphate <=> D-Glucose 6-phosphate (R08639, EC 5.4.2.2). Catalysed by phosphoglucomutase: PGM1.
- D-Glucose 6-phosphate <=> D-Glucose. ATP + D-Glucose <=> ADP + D-Glucose 6-phosphate (R00299, EC 2.7.1.1, 2.7.1.2). Catalysed by hexokinase: HK3 (144225957), HK2 (144233386), 144243456, HK1 (144243557); glucokinase: GCK (144232984).
- D-Gluconic acid <=> 6-Phospho-D-gluconate. ATP + D-Gluconic acid <=> ADP + 6-Phospho-D-gluconate (R01737, EC 2.7.1.12). Catalysed by gluconokinase: IDNK (144219502).
- D-Glucose 6-phosphate <=> D-Glucose. D-Glucose 6-phosphate + H2O <=> D-Glucose + Orthophosphate (R00303, EC 3.1.3.9). Catalysed by glucose-6-phosphatase: G6PC3 (144217926), G6PC2 (144220760), G6PC1 (144244086).
- D-Glucose 6-phosphate <=> D-Fructose 6-phosphate (R00771, EC 5.3.1.9). Catalysed by glucose-6-phosphate isomerase: GPI.
- D-Glucose 6-phosphate <=> 1D-myo-Inositol 3-phosphate (R07324, EC 5.5.1.4). Catalysed by myo-inositol-1-phosphate synthase: ISYNA1 (144242421).
- 1D-myo-Inositol 3-phosphate <=> myo-Inositol. 1D-myo-Inositol 3-phosphate + H2O <=> myo-Inositol + Orthophosphate (R01187, EC 3.1.3.25). Catalysed by myo-inositol-1(or 4)-monophosphatase: 144216789, IMPA1 (144240187), IMPA2 (144243197).
- Starch <=> D-Glucose 1-phosphate. Starch + Orthophosphate <=> Amylose + D-Glucose 1-phosphate (R02111, EC 2.4.1.1). Catalysed by glycogen phosphorylase: PYGM (144227938), PYGB (144228322), PYGL (144229259); glycogen debranching enzyme: AGL (144216628).
- Starch <=> Maltose + Dextrin. Starch <=> Dextrin + Maltose (R02112, EC 3.2.1.1). Catalysed by alpha-amylase: AMY2B (144216661).
- Maltodextrin <=> Maltose. Maltodextrin + H2O <=> Maltose (R11262, EC 3.2.1.1). Catalysed by alpha-amylase: AMY2B.
- alpha,alpha-Trehalose <=> D-Glucose. alpha,alpha-Trehalose + H2O <=> 2 D-Glucose (R00010, EC 3.2.1.28). Catalysed by alpha,alpha-trehalase: 144242818.
- Succinate <=> Succinyl-CoA. GTP + Succinate + CoA <=> GDP + Orthophosphate + Succinyl-CoA (R00432, EC 6.2.1.4). Catalysed by succinyl-CoA synthetase alpha subunit: SUCLG1 (144221442); succinyl-CoA synthetase beta subunit: SUCLG2 (144236949), SUCLA2 (144243667).
- Succinate <=> Succinyl-CoA. ITP + Succinate + CoA <=> IDP + Orthophosphate + Succinyl-CoA (R00727, EC 6.2.1.4). Catalysed by succinyl-CoA synthetase alpha subunit: SUCLG1; succinyl-CoA synthetase beta subunit: SUCLG2, SUCLA2.
- Succinate <=> Fumarate. Quinone + Succinate <=> Hydroquinone + Fumarate (R02164, EC 1.3.5.1). Catalysed by succinate dehydrogenase (ubiquinone) iron-sulfur subunit: SDHB (144241319); succinate dehydrogenase (ubiquinone) cytochrome b560 subunit: SDHC (144228252); succinate dehydrogenase (ubiquinone) membrane anchor subunit: 144243713, SDHD (144245144).
- L-Threonine <=> Glycine. L-Threonine <=> Glycine + Acetaldehyde (R00751, EC 4.1.2.48). Catalysed by threonine aldolase: 144225155.
- L-Threonine <=> 2-Oxobutanoate. L-Threonine <=> 2-Oxobutanoate + Ammonia (R00996, EC 4.3.1.19). Catalysed by L-serine/L-threonine ammonia-lyase: SDSL, SDS.
- Aminofructose 6-phosphate <=> Iminoerythrose 4-phosphate. Aminofructose 6-phosphate + D-Ribose 5-phosphate <=> Iminoerythrose 4-phosphate + Sedoheptulose 7-phosphate (R06590, EC 2.2.1.1). Catalysed by transketolase: TKT, TKTL2, TKTL1.
- AMP <=> ADP. ADP + H2O <=> AMP + Orthophosphate (R00122, EC 3.6.1.5). Catalysed by apyrase: ENTPD3, ENTPD8, ENTPD1.
- AMP <=> ADP. ATP + AMP <=> 2 ADP (R00127, EC 2.7.4.3). Catalysed by adenylate kinase: AK6 (144239510).
- AMP <=> IMP. AMP + H2O <=> IMP + Ammonia (R00181, EC 3.5.4.6). Catalysed by AMP deaminase: AMPD2 (144232749).
- IMP <=> 1-(5'-Phosphoribosyl)-5-formamido-4-imidazolecarboxamide. IMP + H2O <=> 1-(5'-Phosphoribosyl)-5-formamido-4-imidazolecarboxamide (R01127, EC 3.5.4.10). Catalysed by phosphoribosylaminoimidazolecarboxamide formyltransferase / IMP cyclohydrolase: ATIC (144218603).
- Xanthosine 5'-phosphate <=> Xanthine. Xanthosine 5'-phosphate + Diphosphate <=> Xanthine + 5-Phospho-alpha-D-ribose 1-diphosphate (R02142, EC 2.4.2.8). Catalysed by hypoxanthine phosphoribosyltransferase: HPRT1 (144228907), 144234885.
- Xanthosine 5'-phosphate <=> Xanthosine. Xanthosine 5'-phosphate + H2O <=> Xanthosine + Orthophosphate (R02719, EC 3.1.3.5). Catalysed by 5'-nucleotidase: NT5M (144217134), NT5C2 (144218545), NT5C1B (144220649), NT5C1A (144221628), NT5C (144223557), NT5DC4 (144239438); 5'-nucleotidase: NT5E (144220169).
- AMP <=> ADP. Nucleoside triphosphate + AMP <=> NDP + ADP (R00333, EC 2.7.4.10). Catalysed by nucleoside-triphosphate--adenylate kinase: AK3 (144227713).
- L-Asparagine <=> L-Aspartate. L-Asparagine + H2O <=> L-Aspartate + Ammonia (R00485, EC 3.5.1.1). Catalysed by L-asparaginase / beta-aspartyl-peptidase: ASRGL1 (144227875).
- L-Asparagine <=> L-Aspartate. ATP + L-Aspartate + L-Glutamine + H2O <=> AMP + Diphosphate + L-Asparagine + L-Glutamate (R00578, EC 6.3.5.4). Catalysed by asparagine synthase (glutamine-hydrolysing): ASNS (144232516).
- N-Acetylornithine <=> L-Ornithine. N-Acetylornithine + H2O <=> Acetate + L-Ornithine (R00669, EC 3.5.1.14). Catalysed by aminoacylase: ACY1 (144231010).
- Ethanol <=> Acetaldehyde. Ethanol + NADP+ <=> Acetaldehyde + NADPH + H+ (R00746, EC 1.1.1.2). Catalysed by alcohol dehydrogenase (NADP+): AKR1A1 (144221570).
- Ethanol <=> Acetaldehyde. Ethanol + NAD+ <=> Acetaldehyde + NADH + H+ (R00754, EC 1.1.1.1). Catalysed by S-(hydroxymethyl)glutathione dehydrogenase / alcohol dehydrogenase: ADH5 (144230130).
- 5-Phosphoribosylamine <=> 5-Phospho-alpha-D-ribose 1-diphosphate. 5-Phosphoribosylamine + Diphosphate + L-Glutamate <=> L-Glutamine + 5-Phospho-alpha-D-ribose 1-diphosphate + H2O (R01072, EC 2.4.2.14). Catalysed by amidophosphoribosyltransferase: PPAT (144226369).
- L-Leucine <=> 4-Methyl-2-oxopentanoate. L-Leucine + 2-Oxoglutarate <=> 4-Methyl-2-oxopentanoate + L-Glutamate (R01090, EC 2.6.1.42). Catalysed by branched-chain amino acid aminotransferase: BCAT2, BCAT1.
- Butanoyl-CoA <=> Crotonoyl-CoA. Butanoyl-CoA + FAD <=> FADH2 + Crotonoyl-CoA (R01175, EC 1.3.3.6, 1.3.8.1, 1.3.8.7). Catalysed by acyl-CoA oxidase: ACOX3, ACOX1; butyryl-CoA dehydrogenase: ACADS (144233176); acyl-CoA dehydrogenase: ACADM (144243850); short-chain 2-methylacyl-CoA dehydrogenase: ACADSB (144230643).
- alpha-D-Glucose <=> beta-D-Glucose (R01602, EC 5.1.3.3). Catalysed by aldose 1-epimerase: GALM (144231706).
- beta-D-Glucose <=> beta-D-Glucose 6-phosphate. ATP + beta-D-Glucose <=> ADP + beta-D-Glucose 6-phosphate (R01600, EC 2.7.1.1, 2.7.1.2). Catalysed by hexokinase: HK3, HK2, 144243456, HK1; glucokinase: GCK.
- alpha-D-Glucose <=> alpha-D-Glucose 6-phosphate. ATP + alpha-D-Glucose <=> ADP + alpha-D-Glucose 6-phosphate (R01786, EC 2.7.1.1, 2.7.1.2). Catalysed by hexokinase: HK3, HK2, 144243456, HK1; glucokinase: GCK.
- (S)-3-Hydroxybutanoyl-CoA <=> Acetoacetyl-CoA. (S)-3-Hydroxybutanoyl-CoA + NAD+ <=> Acetoacetyl-CoA + NADH + H+ (R01975, EC 1.1.1.35). Catalysed by 3-hydroxyacyl-CoA dehydrogenase: HADH (144243423); enoyl-CoA hydratase / 3-hydroxyacyl-CoA dehydrogenase / 3,2-trans-enoyl-CoA isomerase: EHHADH (144223743).
- 2-Hexaprenyl-3-methyl-5-hydroxy-6-methoxy-1,4-benzoquinone <=> Ubiquinone-6. 2-Hexaprenyl-3-methyl-5-hydroxy-6-methoxy-1,4-benzoquinone + S-Adenosyl-L-methionine <=> Ubiquinone-6 + S-Adenosyl-L-homocysteine (R02175, EC 2.1.1.64). Catalysed by polyprenyldihydroxybenzoate methyltransferase / 3-demethylubiquinol 3-O-methyltransferase: COQ3.
- Bilirubin <=> Bilirubin beta-diglucuronide. 2 UDP-glucuronate + Bilirubin <=> 2 UDP + Bilirubin beta-diglucuronide (R02389, EC 2.4.1.17). Catalysed by glucuronosyltransferase: 144226968.
- Bilirubin beta-diglucuronide <=> D-Urobilinogen. Bilirubin beta-diglucuronide + 2 H2O + 3 Reduced acceptor <=> D-Urobilinogen + 2 D-Glucuronate + 3 Acceptor (R04979, EC 3.2.1.31). Catalysed by beta-glucuronidase: GUSB (144242922).
- Bilirubin <=> Biliverdin. Bilirubin + NAD+ <=> Biliverdin + NADH + H+ (R02391, EC 1.3.1.24). Catalysed by biliverdin reductase: BLVRA (144245810).
- Bilirubin <=> Biliverdin. Bilirubin + NADP+ <=> Biliverdin + NADPH + H+ (R02393, EC 1.3.1.24). Catalysed by biliverdin reductase: BLVRA.
- Prunasin <=> Mandelonitrile. Prunasin + H2O <=> Mandelonitrile + D-Glucose (R02558, EC 3.2.1.21). Catalysed by beta-glucosidase: 144220294.
- Long-chain acyl-CoA <=> Long-chain fatty acid. Long-chain acyl-CoA + H2O <=> Long-chain fatty acid + CoA (R09450, EC 3.1.2.2). Catalysed by acyl-coenzyme A thioesterase THEM4: THEM4 (144238737); acyl-coenzyme A thioesterase 7: ACOT7 (144231416).
- Prunasin <=> Amygdalin. Prunasin + D-Glucose <=> Amygdalin + H2O (R02985, EC 3.2.1.21). Catalysed by beta-glucosidase: 144220294.
- (S)-3-Hydroxybutanoyl-CoA <=> Crotonoyl-CoA. (S)-3-Hydroxybutanoyl-CoA <=> Crotonoyl-CoA + H2O (R03026, EC 4.2.1.17). Catalysed by enoyl-CoA hydratase: ECHS1 (144230636); enoyl-CoA hydratase / 3-hydroxyacyl-CoA dehydrogenase / 3,2-trans-enoyl-CoA isomerase: EHHADH; enoyl-CoA hydratase / long-chain 3-hydroxyacyl-CoA dehydrogenase: HADHA (144239953).
- (S)-2-Methylbutanoyl-CoA <=> 2-Methylbut-2-enoyl-CoA. (S)-2-Methylbutanoyl-CoA + Acceptor <=> 2-Methylbut-2-enoyl-CoA + Reduced acceptor (R03172, EC 1.3.8.1, 1.3.8.5, 1.3.8.7). Catalysed by butyryl-CoA dehydrogenase: ACADS; acyl-CoA dehydrogenase: ACADM; short-chain 2-methylacyl-CoA dehydrogenase: ACADSB.
- Links (S)-2-Methylbutanoyl-CoA and CoA. (S)-2-Methylbutanoyl-CoA + Enzyme N6-(dihydrolipoyl)lysine <=> CoA + [Dihydrolipoyllysine-residue (2-methylpropanoyl)transferase] S-(2-methylbutanoyl)dihydrolipoyllysine (R03174, EC 2.3.1.168). Catalysed by 2-oxoisovalerate dehydrogenase E2 component (dihydrolipoyl transacylase): DBT (144216746).
- Lathosterol <=> 5alpha-Cholest-8-en-3beta-ol (R03353, EC 5.3.3.5). Catalysed by cholestenol Delta-isomerase: EBP.
- 5-Phosphoribosylamine <=> 5'-Phosphoribosylglycinamide. ATP + 5-Phosphoribosylamine + Glycine <=> ADP + Orthophosphate + 5'-Phosphoribosylglycinamide (R04144, EC 6.3.4.13). Catalysed by phosphoribosylamine--glycine ligase / phosphoribosylglycinamide formyltransferase / phosphoribosylformylglycinamidine cyclo-ligase: GART (144232642).
- 5'-Phosphoribosylglycinamide <=> 5'-Phosphoribosyl-N-formylglycinamide. 10-Formyltetrahydrofolate + 5'-Phosphoribosylglycinamide <=> Tetrahydrofolate + 5'-Phosphoribosyl-N-formylglycinamide (R04325, EC 2.1.2.2). Catalysed by phosphoribosylamine--glycine ligase / phosphoribosylglycinamide formyltransferase / phosphoribosylformylglycinamidine cyclo-ligase: GART.
- 5'-Phosphoribosyl-N-formylglycinamide <=> 2-(Formamido)-N1-(5'-phosphoribosyl)acetamidine. ATP + 5'-Phosphoribosyl-N-formylglycinamide + L-Glutamine + H2O <=> ADP + Orthophosphate + 2-(Formamido)-N1-(5'-phosphoribosyl)acetamidine + L-Glutamate (R04463, EC 6.3.5.3). Catalysed by phosphoribosylformylglycinamidine synthase: PFAS (144217085).
- 2-(Formamido)-N1-(5'-phosphoribosyl)acetamidine <=> Aminoimidazole ribotide. ATP + 2-(Formamido)-N1-(5'-phosphoribosyl)acetamidine <=> ADP + Orthophosphate + Aminoimidazole ribotide (R04208, EC 6.3.3.1). Catalysed by phosphoribosylamine--glycine ligase / phosphoribosylglycinamide formyltransferase / phosphoribosylformylglycinamidine cyclo-ligase: GART.
- 1-(5-Phospho-D-ribosyl)-5-amino-4-imidazolecarboxylate <=> Aminoimidazole ribotide. 1-(5-Phospho-D-ribosyl)-5-amino-4-imidazolecarboxylate <=> Aminoimidazole ribotide + CO2 (R04209, EC 4.1.1.21). Catalysed by phosphoribosylaminoimidazole carboxylase / phosphoribosylaminoimidazole-succinocarboxamide synthase: PAICS (144226368).
- 1-(5-Phospho-D-ribosyl)-5-amino-4-imidazolecarboxylate <=> 1-(5'-Phosphoribosyl)-5-amino-4-(N-succinocarboxamide)-imidazole. ATP + 1-(5-Phospho-D-ribosyl)-5-amino-4-imidazolecarboxylate + L-Aspartate <=> ADP + Orthophosphate + 1-(5'-Phosphoribosyl)-5-amino-4-(N-succinocarboxamide)-imidazole (R04591, EC 6.3.2.6). Catalysed by phosphoribosylaminoimidazole carboxylase / phosphoribosylaminoimidazole-succinocarboxamide synthase: PAICS.
- 1-(5'-Phosphoribosyl)-5-amino-4-(N-succinocarboxamide)-imidazole <=> 1-(5'-Phosphoribosyl)-5-amino-4-imidazolecarboxamide. 1-(5'-Phosphoribosyl)-5-amino-4-(N-succinocarboxamide)-imidazole <=> Fumarate + 1-(5'-Phosphoribosyl)-5-amino-4-imidazolecarboxamide (R04559, EC 4.3.2.2). Catalysed by adenylosuccinate lyase: ADSL (144226522).
- 1-(5'-Phosphoribosyl)-5-amino-4-imidazolecarboxamide <=> 1-(5'-Phosphoribosyl)-5-formamido-4-imidazolecarboxamide. 10-Formyltetrahydrofolate + 1-(5'-Phosphoribosyl)-5-amino-4-imidazolecarboxamide <=> Tetrahydrofolate + 1-(5'-Phosphoribosyl)-5-formamido-4-imidazolecarboxamide (R04560, EC 2.1.2.3). Catalysed by phosphoribosylaminoimidazolecarboxamide formyltransferase / IMP cyclohydrolase: ATIC.
- (2S,3S)-3-Hydroxy-2-methylbutanoyl-CoA <=> 2-Methylacetoacetyl-CoA. (2S,3S)-3-Hydroxy-2-methylbutanoyl-CoA + NAD+ <=> 2-Methylacetoacetyl-CoA + NADH + H+ (R04203, EC 1.1.1.178, 1.1.1.35). Catalysed by 3-hydroxyacyl-CoA dehydrogenase: HADH; enoyl-CoA hydratase / 3-hydroxyacyl-CoA dehydrogenase / 3,2-trans-enoyl-CoA isomerase: EHHADH; 3-hydroxyacyl-CoA dehydrogenase / 3-hydroxy-2-methylbutyryl-CoA dehydrogenase: HSD17B10 (144218426).
- (2S,3S)-3-Hydroxy-2-methylbutanoyl-CoA <=> 2-Methylbut-2-enoyl-CoA. (2S,3S)-3-Hydroxy-2-methylbutanoyl-CoA <=> 2-Methylbut-2-enoyl-CoA + H2O (R04204, EC 4.2.1.17). Catalysed by enoyl-CoA hydratase: ECHS1; enoyl-CoA hydratase / 3-hydroxyacyl-CoA dehydrogenase / 3,2-trans-enoyl-CoA isomerase: EHHADH; enoyl-CoA hydratase / long-chain 3-hydroxyacyl-CoA dehydrogenase: HADHA.
- Lathosterol <=> 7-Dehydrocholesterol. Lathosterol + 2 Ferrocytochrome b5 + Oxygen + 2 H+ <=> 7-Dehydrocholesterol + 2 Ferricytochrome b5 + 2 H2O (R07215, EC 1.14.19.20). Catalysed by Delta7-sterol 5-desaturase: SC5D.
- 1,7-Dimethylxanthine <=> Caffeine. Caffeine + NADPH + Oxygen + H+ <=> 1,7-Dimethylxanthine + NADP+ + Formaldehyde + H2O (R07939, EC 1.14.14.1). Catalysed by cytochrome P450 family 1 subfamily A2: CYP1A2 (144216379).
- 1,7-Dimethylxanthine <=> 5-Acetylamino-6-formylamino-3-methyluracil (R07940, EC 2.3.1.5). Catalysed by arylamine N-acetyltransferase: 144239101.
- 1,7-Dimethylxanthine <=> 1,7-Dimethyluric acid. 1,7-Dimethylxanthine + Oxygen + H2O <=> 1,7-Dimethyluric acid + Hydrogen peroxide (R07977, EC 1.17.3.2). Catalysed by xanthine dehydrogenase/oxidase: XDH (144239903).
- Very-long-chain (3R)-3-hydroxyacyl-CoA <=> Very-long-chain 3-oxoacyl-CoA. Very-long-chain (3R)-3-hydroxyacyl-CoA + NADP+ <=> Very-long-chain 3-oxoacyl-CoA + NADPH + H+ (R10826, EC 1.1.1.330). Catalysed by 17beta-estradiol 17-dehydrogenase / very-long-chain 3-oxoacyl-CoA reductase: HSD17B12 (144234187).
- Very-long-chain (3R)-3-hydroxyacyl-CoA <=> Very-long-chain trans-2,3-dehydroacyl-CoA. Very-long-chain (3R)-3-hydroxyacyl-CoA <=> Very-long-chain trans-2,3-dehydroacyl-CoA + H2O (R10827, EC 4.2.1.134). Catalysed by very-long-chain (3R)-3-hydroxyacyl-CoA dehydratase: HACD3 (144217425), HACD2 (144234337), HACD1 (144238594), HACD4 (144240359).
- Very-long-chain trans-2,3-dehydroacyl-CoA <=> Very-long-chain acyl-CoA. Very-long-chain acyl-CoA + NADP+ <=> Very-long-chain trans-2,3-dehydroacyl-CoA + NADPH + H+ (R10828, EC 1.3.1.93). Catalysed by very-long-chain enoyl-CoA reductase: TECR (144232513).
- UDP-glucose <=> D-Glucose 1-phosphate. UDP-glucose + H2O <=> UMP + D-Glucose 1-phosphate (R00287, EC 3.6.1.9). Catalysed by ectonucleotide pyrophosphatase/phosphodiesterase family member 1/3: ENPP1 (144241469), ENPP3 (144241519).
- UDP-glucose <=> D-Glucose 1-phosphate. UTP + D-Glucose 1-phosphate <=> Diphosphate + UDP-glucose (R00289, EC 2.7.7.9). Catalysed by UTP--glucose-1-phosphate uridylyltransferase: UGP2 (144233477).
- D-Fructose <=> D-Fructose 6-phosphate. ATP + D-Fructose <=> ADP + D-Fructose 6-phosphate (R00760, EC 2.7.1.1). Catalysed by hexokinase: HK3, HK2, 144243456, HK1.
- Sucrose <=> D-Fructose. Sucrose + H2O <=> D-Fructose + D-Glucose (R00801, EC 3.2.1.10, 3.2.1.20, 3.2.1.48). Catalysed by sucrase-isomaltase: SI (144221710); lysosomal alpha-glucosidase: GAA (144224310).
- (S)-3-Methyl-2-oxopentanoic acid + Enzyme N6-(lipoyl)lysine <=> [Dihydrolipoyllysine-residue (2-methylpropanoyl)transferase] S-(2-methylbutanoyl)dihydrolipoyllysine + CO2 (R04225, EC 1.2.4.4). Catalysed by 2-oxoisovalerate dehydrogenase E1 component subunit alpha: BCKDHA (144239539).
- Episterol + 2 Ferrocytochrome b5 + Oxygen + 2 H+ <=> 5,7,24(28)-Ergostatrienol + 2 Ferricytochrome b5 + 2 H2O (R07505). Catalysed by Delta7-sterol 5-desaturase: SC5D.
- Enzyme N6-(dihydrolipoyl)lysine + NAD+ <=> Enzyme N6-(lipoyl)lysine + NADH + H+ (R07618, EC 1.8.1.4). Catalysed by dihydrolipoyl dehydrogenase: DLD.

Other genes on the map
- BPNT2 (144221344): Golgi-resident PAP phosphatase [K15759; EC 3.1.3.7]

Modules complete in this genome
- C10-C20 isoprenoid biosynthesis, non-plant eukaryotes (M00367)
- Heme biosynthesis, animals and fungi, glycine => heme (M00868)
